One subsystem of KBase model GCF_000009125.1, a genome-scale metabolic model of Ralstonia pseudosolanacearum GMI1000: 25 reactions and 25 genes.
The model file names no subsystems; reactions are grouped by the subsystem or pathway that their identifiers have in BiGG, VMH, KEGG or MetaCyc, so a group may be only a fragment of its pathway.

1. N2-succinyl-L-ornithine:2-oxoglutarate 5-aminotransferase, EC 2.6.1.13, 2.6.1.81
   2-Oxoglutarate + N2-Succinyl-L-ornithine ⇌ L-Glutamate + N-Succinyl-L-glutamate 5-semialdehyde  (cytosol)
   Genes: RS_RS00785
   KEGG R04217

2. ATP:L-glutamate 5-phosphotransferase, EC 2.7.2.11
   ATP + L-Glutamate ⇌ ADP + L-Glutamyl 5-phosphate  (cytosol)
   Genes: RS_RS14095
   KEGG R00239

3. L-glutamate-5-semialdehyde:NADP+ 5-oxidoreductase (phosphorylating), EC 1.2.1.41
   NADPH + H+ + L-Glutamyl 5-phosphate → NADP + Phosphate + L-Glutamate5-semialdehyde  (cytosol)
   Genes: RS_RS13715
   KEGG R03313

4. L-glutamate 5-semialdehyde dehydratase (spontaneous)
   L-Glutamate5-semialdehyde → H2O + H+ + 1-Pyrroline-5-carboxylate  (cytosol)
   KEGG R03314

5. Proline dehydrogenase, EC 1.5.99.8
   FAD + L-Proline ⇌ FADH2 + 1-Pyrroline-5-carboxylate  (cytosol)
   Genes: RS_RS16540

6. L-Proline:NADP+ 5-oxidoreductase, EC 1.5.1.2
   NADP + L-Proline ⇌ NADPH + 2 H+ + 1-Pyrroline-5-carboxylate  (cytosol)
   Genes: RS_RS13440
   KEGG R01251

7. L-Proline:NAD+ 5-oxidoreductase, EC 1.5.1.2
   NAD + L-Proline ⇌ NADH + 2 H+ + 1-Pyrroline-5-carboxylate  (cytosol)
   Genes: RS_RS13440
   KEGG R01248

8. L-Ornithine:2-oxo-acid aminotransferase, EC 2.6.1.13
   2-Oxoglutarate + Ornithine ⇌ L-Glutamate + L-Glutamate5-semialdehyde  (cytosol)
   Genes: RS_RS00785
   KEGG R00667

9. Acetyl-CoA:L-glutamate N-acetyltransferase, EC 2.3.1.1
   Acetyl-CoA + L-Glutamate → CoA + H+ + N-Acetyl-L-glutamate  (cytosol)
   Genes: RS_RS14170 and RS_RS06265
   KEGG R00259

10. N2-Acetyl-L-ornithine:L-glutamate N-acetyltransferase, EC 2.3.1.35
   L-Glutamate + N-Acetylornithine ⇌ Ornithine + N-Acetyl-L-glutamate  (cytosol)
   Genes: RS_RS14170
   KEGG R02282

11. L-ornithine carboxy-lyase (putrescine-forming), EC 4.1.1.17
   Ornithine + H+ → CO2 + Putrescine  (cytosol)
   Genes: RS_RS11875
   KEGG R00670

12. putrescine:2-oxoglutarate aminotransferase, EC 2.6.1.29, 2.6.1.82
   2-Oxoglutarate + Putrescine ⇌ L-Glutamate + 4-Aminobutanal  (cytosol)
   Genes: RS_RS18105
   KEGG R01155

13. N2-Acetyl-L-ornithine:2-oxoglutarate aminotransferase, EC 2.6.1.11
   2-Oxoglutarate + N-Acetylornithine ⇌ L-Glutamate + 2-Acetamido-5-oxopentanoate  (cytosol)
   Genes: RS_RS12225 and RS_RS00785
   KEGG R02283

14. 4-Aminobutyraldehyde:NAD+ oxidoreductase, EC 1.2.1.3
   H2O + NADP + 4-Aminobutanal → NADPH + 2 H+ + GABA  (cytosol)
   Genes: RS_RS07330 and RS_RS15715 and RS_RS10585 and RS_RS11800
   KEGG R01986

15. 4-aminobutanal:NAD+ 1-oxidoreductase, EC 1.2.1.-, 1.2.1.19, 1.2.1.3
   H2O + NAD + 4-Aminobutanal → NADH + 2 H+ + GABA  (cytosol)
   Genes: RS_RS07330 and RS_RS15715 and RS_RS10585 and RS_RS11800
   KEGG R02549

16. L-ornithine ammonia-lyase (cyclizing; L-proline-forming), EC 4.3.1.12
   Ornithine → NH3 + L-Proline  (cytosol)
   Genes: RS_RS19480 and RS_RS16795
   KEGG R00671

17. L-Proline,2-oxoglutarate:oxygen oxidoreductase (4-hydroxylating), EC 1.14.11.2, 1.14.11.57
   O2 + 2-Oxoglutarate + L-Proline → CO2 + Succinate + trans-4-Hydroxy-L-proline  (cytosol)
   Genes: RS_RS14070
   KEGG R01252

18. trans-4-Hydroxy-L-proline:(acceptor) oxidoreductase, EC 1.5.-.-
   FAD + trans-4-Hydroxy-L-proline ⇌ FADH2 + 3-Hydroxy-L-1-pyrroline-5-carboxylate  (cytosol)
   Genes: RS_RS16540
   KEGG R03295

19. N2-Acetyl-L-ornithine amidohydrolase, EC 3.5.1.14, 3.5.1.16
   H2O + N-Acetylornithine ⇌ Acetate + Ornithine  (cytosol)
   Genes: RS_RS08270
   KEGG R00669

20. Carbamoyl-phosphate:L-ornithine carbamoyltransferase, EC 2.1.3.3
   Ornithine + Carbamoylphosphate → Phosphate + H+ + Citrulline  (cytosol)
   Genes: RS_RS12805
   KEGG R01398

21. ATP:N-acetyl-L-glutamate 5-phosphotransferase, EC 2.7.2.8
   ATP + N-Acetyl-L-glutamate ⇌ ADP + n-acetylglutamyl-phosphate  (cytosol)
   Genes: RS_RS00165
   KEGG R02649

22. N-acetyl-L-glutamate-5-semialdehyde:NADP+ 5-oxidoreductase (phosphrylating), EC 1.2.1.38
   NADPH + H+ + n-acetylglutamyl-phosphate → NADP + Phosphate + 2-Acetamido-5-oxopentanoate  (cytosol)
   Genes: RS_RS00700
   KEGG R03443

23. L-Glutamate 5-semialdehyde:NAD+ oxidoreductase, EC 1.2.1.88, 1.5.1.12
   H2O + NAD + L-Glutamate5-semialdehyde → NADH + L-Glutamate + 2 H+  (cytosol)
   Genes: RS_RS16540
   KEGG R00245

24. L-arginine carboxy-lyase (agmatine-forming), EC 4.1.1.19
   L-Arginine + H+ → CO2 + Agmatine  (cytosol)
   Genes: RS_RS11875
   KEGG R00566

25. Urea-1-carboxylate amidohydrolase, EC 3.5.1.54
   H2O + 3 H+ + Allophanate → 2 CO2 + 2 NH3  (cytosol)
   Genes: RS_RS21610 and RS_RS21615 and RS_RS10890 and RS_RS10895
   KEGG R00005

Genes: RS_RS00785, RS_RS14095, RS_RS14170, RS_RS06265, RS_RS11875, RS_RS19480, RS_RS16795, RS_RS16540, RS_RS12225, RS_RS18105, RS_RS00165, RS_RS13440, RS_RS08270, RS_RS07330, RS_RS15715, RS_RS10585, RS_RS11800, RS_RS14070, RS_RS13715, RS_RS00700, RS_RS21610, RS_RS21615, RS_RS10890, RS_RS10895, RS_RS12805

Subsystem: Arginine and proline metabolism